TYR-DEG-4HPAC in an organism or community that the file does not name
Subsystem of miBC2022_Anaerocaecibacter_muris_CLA_AA_M11-draft (thh32/MiMiC2), a genome-scale metabolic model of an organism or community that the file does not name. It holds 18 reactions and 1 gene.

reaction | equation | compartment | EC | gene rule | PMID
Tryptamine:oxygen oxidoreductase(deaminating)(flavin-containing) | H2O + O2 + Tryptamine → H2O2 + NH3 + Indoleacetaldehyde | cytosol | 1.4.3.4, 1.4.3.9 | NODE_4_length_245957_cov_455.858618_52632_51562 | -
Tyramine:oxygen oxidoreductase(deaminating)(flavin-containing) | H2O + O2 + Tyramine → H2O2 + NH3 + 4-Hydroxyphenylacetaldehyde | cytosol | 1.4.3.4, 1.4.3.9 | NODE_4_length_245957_cov_455.858618_52632_51562 | -
Aminoacetone:oxygen oxidoreductase(deaminating)(flavin-containing) | H2O + O2 + Aminoacetone → H2O2 + NH3 + 2-Oxopropanal | cytosol | 1.4.3.4, 1.4.3.9 | NODE_4_length_245957_cov_455.858618_52632_51562 | -
4-[(1R)-2-Amino-1-hydroxyethyl]-1,2-benzenediol:oxygen oxidoreductase(deaminating)(flavin-containing) | H2O + O2 + Arterenol → H2O2 + NH3 + 3,4-Dihydroxymandelaldehyde | cytosol | 1.4.3.4, 1.4.3.9 | NODE_4_length_245957_cov_455.858618_52632_51562 | -
Phenethylamine:oxygen oxidoreductase (deaminating) | H2O + O2 + Phenethylamine → H2O2 + NH3 + alpha-Tolualdehyde | cytosol | 1.4.3.4, 1.4.3.9 | NODE_4_length_245957_cov_455.858618_52632_51562 | -
5-Hydroxytryptamine:oxygen oxidoreductase(deaminating)(flavin-containing) | H2O + O2 + Serotonin → H2O2 + NH3 + 5-Hydroxyindoleacetaldehyde | cytosol | 1.4.3.4, 1.4.3.9 | NODE_4_length_245957_cov_455.858618_52632_51562 | -
4-[(1R)-1-Hydroxy-2-(methylamino)ethyl]-1,2-benzenediol:oxygen oxidoreductase(deaminating)(flavin-containing) | H2O + O2 + L-Adrenaline → H2O2 + 3,4-Dihydroxymandelaldehyde + Methanamine | cytosol | 1.4.3.4, 1.4.3.9 | NODE_4_length_245957_cov_455.858618_52632_51562 | -
N-Acetylputrescine:oxygen oxidoreductase(deaminating)(flavin-containing) | H2O + O2 + N-Acetylputrescine → H2O2 + NH3 + N4-Acetylaminobutanal | cytosol | 1.4.3.4, 1.4.3.9 | NODE_4_length_245957_cov_455.858618_52632_51562 | -
4-(2-Aminoethyl)-1,2-benzenediol:oxygen oxidoreductase(deaminating)(flavin-containing) | H2O + O2 + Dopamine → H2O2 + NH3 + Protocatechuatealdehyde | cytosol | 1.4.3.4, 1.4.3.9 | NODE_4_length_245957_cov_455.858618_52632_51562 | -
N-Methylhistamine:oxygen oxidoreductase (deaminating) (copper-containing) | H2O + O2 + 3-Methylhistamine → H2O2 + NH3 + Methylimidazoleacetaldehyde | cytosol | 1.4.3.4, 1.4.3.9 | NODE_4_length_245957_cov_455.858618_52632_51562 | -
3-Methoxytyramine:oxygen oxidoreductase (deaminating) (copper-containing) | H2O + O2 + 3-Methoxytyramine → H2O2 + NH3 + 3-Methoxy-4-hydroxyphenylacetaldehyde | cytosol | 1.4.3.4, 1.4.3.9 | NODE_4_length_245957_cov_455.858618_52632_51562 | -
L-Normetanephrine:oxygen oxidoreductase (deaminating) (copper-containing) | H2O + O2 + L-Normetanephrine → H2O2 + NH3 + 3-Methoxy-4-hydroxyphenylglycolaldehyde | cytosol | 1.4.3.4, 1.4.3.9 | NODE_4_length_245957_cov_455.858618_52632_51562 | -
L-Metanephrine:oxygen oxidoreductase (deaminating) (flavin-containing) | H2O + O2 + L-Metanephrine → H2O2 + Methanamine + 3-Methoxy-4-hydroxyphenylglycolaldehyde | cytosol | 1.4.3.4, 1.4.3.9 | NODE_4_length_245957_cov_455.858618_52632_51562 | -
3-Hydroxykynurenamine:oxygen oxidoreductase(deaminating)(flavin-containing) | O2 + 3-Hydroxykynurenamine → H2O2 + NH3 + Quinoline-4,8-diol | cytosol | 1.4.3.4, 1.4.3.9 | NODE_4_length_245957_cov_455.858618_52632_51562 | -
5-Hydroxykynurenamine:oxygen oxidoreductase(deaminating)(flavin-containing) | O2 + 5-Hydroxykynurenamine → H2O2 + NH3 + Quinoline-4,6-diol | cytosol | 1.4.3.4, 1.4.3.9 | NODE_4_length_245957_cov_455.858618_52632_51562 | -
didemethylcitalopram:oxygen oxidoreductase(deaminating)(flavin-containing) | H2O + O2 + Didemethylcitalopram → H2O2 + NH3 + Citalopram aldehyde | cytosol | 1.4.3.4, 1.4.3.9 | NODE_4_length_245957_cov_455.858618_52632_51562 | -
Citalopram:oxygen oxidoreductase(deaminating)(flavin-containing) | H2O + O2 + Citalopram → H2O2 + Citalopram aldehyde + (CH3)2NH | cytosol | 1.4.3.4, 1.4.3.9 | NODE_4_length_245957_cov_455.858618_52632_51562 | -
Demethylcitalopram:oxygen oxidoreductase(deaminating)(flavin-containing) | H2O + O2 + Demethylcitalopram → H2O2 + Methanamine + Citalopram aldehyde | cytosol | 1.4.3.4, 1.4.3.9 | NODE_4_length_245957_cov_455.858618_52632_51562 | -